A KEGG organism pathway
Organism: Klebsiella pneumoniae subsp. pneumoniae KPNIH31 (Prokaryotes > Bacteria > Enterobacteria > Klebsiella)
The steps and any description are KEGG's general ones. This genome's genes are matched to them by orthology.

[Reactions]
- L-Tyrosine <=> 3-(4-Hydroxyphenyl)pyruvate. L-Tyrosine + 2-Oxoglutarate <=> 3-(4-Hydroxyphenyl)pyruvate + L-Glutamate (R00734, EC 2.6.1.1, 2.6.1.57, 2.6.1.9). Catalysed by aspartate aminotransferase: KPNIH31_09085; histidinol-phosphate aminotransferase: KPNIH31_16850; aromatic-amino-acid transaminase: KPNIH31_01530, KPNIH31_11210.
- Prephenate => 3-(4-Hydroxyphenyl)pyruvate. Prephenate + NAD+ <=> 3-(4-Hydroxyphenyl)pyruvate + CO2 + NADH + H+ (R01728, EC 1.3.1.12). Catalysed by chorismate mutase / prephenate dehydrogenase: tyrA (KPNIH31_19385).

Name of this pathway: Novobiocin biosynthesis - Klebsiella pneumoniae subsp. pneumoniae KPNIH31
KEGG pathway kpy00401
Class: Metabolism > Biosynthesis of other secondary metabolites
